# Naphthalene degradation - Enterobacter sp. SGAir0187
KEGG pathway lni00626
Organism: Enterobacter sp. SGAir0187 (Prokaryotes > Bacteria > Enterobacteria > Enterobacter)
Genes are placed on KEGG's reference pathway by orthology. The organism may not use every step.
Class: Metabolism > Xenobiotics biodegradation and metabolism

## Reactions
* 1-Hydroxymethylnaphthalene => 1-Naphthaldehyde. 1-Hydroxymethylnaphthalene + NAD+ <=> 1-Naphthaldehyde + NADH + H+ (R06917, EC 1.1.1.1). Catalysed by S-(hydroxymethyl)glutathione dehydrogenase / alcohol dehydrogenase: CWR52_01435; acetaldehyde dehydrogenase / alcohol dehydrogenase: CWR52_22305; alcohol dehydrogenase, propanol-preferring: adhP (CWR52_00695); alcohol dehydrogenase: fucO (CWR52_12965).
* (2-Naphthyl)methanol => 2-Naphthaldehyde. (2-Naphthyl)methanol + NAD+ <=> 2-Naphthaldehyde + NADH + H+ (R06927, EC 1.1.1.1). Catalysed by S-(hydroxymethyl)glutathione dehydrogenase / alcohol dehydrogenase: CWR52_01435; acetaldehyde dehydrogenase / alcohol dehydrogenase: CWR52_22305; alcohol dehydrogenase, propanol-preferring: adhP; alcohol dehydrogenase: fucO.
